Nitrogen metabolism in Achromobacter xylosoxidans
Subsystem of Achromobacter xylosoxidans GCA_001299055.1 (cristalzucsd/Achromobacter_xylosoxidans), a genome-scale metabolic model of Achromobacter xylosoxidans. It holds 17 reactions and 18 genes.
The model file names no subsystems; reactions are grouped by the subsystem or pathway that their identifiers have in BiGG, VMH, KEGG or MetaCyc, so a group may be only a fragment of its pathway.

reaction | equation | compartment | EC | gene rule | PMID
ALLTN: Allantoinase | H2O + Allantoin -> H+ + Allantoate | cytoplasm | 3.5.2.5 | G_CUI82627__46__1 | -
ALLTAMH2: Allantoate amidinohydrolase | 2 H+ + H2O + Allantoate -> Ammonium + S-ureidoglycine + CO2 | cytoplasm | - | G_CUJ72640__46__1 | -
UGCIAMH: Ureidoglycine aminohydrolase | H2O + S-ureidoglycine -> Ammonium + (-)-Ureidoglycolate | cytoplasm | - | - | -
UGLYCH: Ureidoglycolate hydrolase | 2 H+ + H2O + (-)-Ureidoglycolate -> Glyoxylate + 2 Ammonium + CO2 | cytoplasm | 3.5.3.19, 3.5.1.116 | - | -
NODOy: Nitric oxide dioxygenase | 2 O2 + 2 Nitric oxide + NADPH -> H+ + NADP+ + 2 Nitrate | cytoplasm | 1.14.12.17 | G_CUJ19465__46__1 | -
NITR: Nitrate reductase (NADH) | H+ + NADH + Nitrate <-> NAD+ + H2O + Nitrite | cytoplasm | 1.7.1.2 | G_CUI72818__46__1 and G_CUI72818__46__1 | -
NTRIR2y: Nitrate reductase (NADH) | 5 H+ + 3 NADPH + Nitrite <-> Ammonium + 3 NADP+ + 2 H2O | cytoplasm | 1.7.1.4 | G_CUI72709__46__1 and G_CUI72793__46__1 | -
NODOx: Nitric oxide dioxygenase | 2 O2 + 2 Nitric oxide + NADH -> H+ + NAD+ + 2 Nitrate | cytoplasm | 1.14.12.17 | G_CUJ19465__46__1 | -
PEAMNOpp: Phenethylamine oxidase | Phenethylamine + H2O + O2 -> Ammonium + Phenylacetaldehyde + Hydrogen peroxide | periplasm | 1.4.3.4, 1.4.3.22, 1.4.3.21, 1.4.3.6 | - | -
UREASE: Urea carboxylase | Urea + ATP + Bicarbonate <-> H+ + ADP + Phosphate + Allophanate | cytoplasm | 6.3.4.6 | G_CUJ40016__46__1 | -
ALPHNH: Allophanate hydrolase | 3 H+ + H2O + Allophanate <-> 2 Ammonium + 2 CO2 | cytoplasm | 3.5.1.54 | ((G_CUJ30550__46__1 or G_CUJ49294__46__1) and (G_CUJ49312__46__1 or G_CUJ30564__46__1)) or G_CUJ40029__46__1 | -
NO3R1bpp: Nitrate reductase (Ubiquinol-8) | H2O [periplasm] + Nitrite [periplasm] + Ubiquinone-8 [cytoplasm] <-> Ubiquinol-8 [cytoplasm] + Nitrate [periplasm] | several | - | - | -
OXAMTC: Oxamate transcarbamoylase | Phosphate + Oxalureate -> Oxamate + Carbamoyl phosphate | cytoplasm | 2.1.3.5 | G_CUJ62001__46__1 | -
CBMKr: Carbamate kinase | Ammonium + ATP + CO2 <-> 2 H+ + ADP + Carbamoyl phosphate | cytoplasm | 2.7.2.2 | G_CUI88743__46__1 | -
NHFRBO: NADH:flavorubredoxin oxidoreductase | H+ + 2 Nitric oxide + NADH -> NAD+ + Nitrous oxide + H2O | cytoplasm | 1.7.1.14 | G_CUJ42915__46__1 and G_CUJ75102__46__1 | -
CYNTAH: Cyanate aminohydrolase | 3 H+ + Cyanate + Bicarbonate -> Ammonium + 2 CO2 | cytoplasm | 4.2.1.104 | G_CUI56481__46__1 | -
FORA: Formamidase | H2O + Formamide -> Ammonium + Formate | cytoplasm | 3.5.1.49 | G_CUI54309__46__1 | -